Lactobacillus taiwanensis strain 609r (Tjmoutinho/Lactobacillus): Arginine and proline metabolism
Organism: Lactobacillus taiwanensis
6 reactions and 4 genes.
The model file names no subsystems; reactions are grouped by the subsystem or pathway that their identifiers have in BiGG, VMH, KEGG or MetaCyc, so a group may be only a fragment of its pathway.

reaction | equation | compartment | EC | gene rule | PMID
rxn02374_c: L-glutamate 5-semialdehyde dehydratase (spontaneous) | L-Glutamate5-semialdehyde -> H2O + H+ + 1-Pyrroline-5-carboxylate | cytosol | - | - | -
rxn05127_c: gamma-glutamyl-gamma aminobutyric acid dehydrogenase | H2O + NADP + gamma-glutamyl-gamma-butyraldehyde -> NADPH + 2 H+ + gamma-Glutamyl-GABA | cytosol | 1.2.1.- | 508451_._4_._peg_._1289 | -
rxn00469_c: N2-Acetyl-L-ornithine amidohydrolase | H2O + N-Acetylornithine <-> Acetate + Ornithine | cytosol | 3.5.1.14, 3.5.1.16 | 508451_._4_._peg_._675 | -
rxn00470_c: L-ornithine carboxy-lyase (putrescine-forming) | Ornithine + H+ -> CO2 + Putrescine | cytosol | 4.1.1.17 | 508451_._4_._peg_._1739 or 508451_._4_._peg_._1283 | -
rxn01851_c: 4-aminobutanal:NAD+ 1-oxidoreductase | H2O + NAD + 4-Aminobutanal -> NADH + 2 H+ + GABA | cytosol | 1.2.1.-, 1.2.1.19, 1.2.1.3 | 508451_._4_._peg_._1289 | -
rxn05126_c: rxn05126 | H2O + NAD + gamma-glutamyl-gamma-butyraldehyde -> NADH + 2 H+ + gamma-Glutamyl-GABA | cytosol | 1.2.1.- | 508451_._4_._peg_._1289 | -